# Biosynthesis of nucleotide sugars - Hydrogenophaga sp. RAC07
KEGG pathway hyr01250
Organism: Hydrogenophaga sp. RAC07 (Prokaryotes > Bacteria > Betaproteobacteria > Hydrogenophaga)
Projected from a reference pathway through KEGG orthologs, so not all of it need apply to this organism.
Only part of this genome's gene assignments is listed here.
Class: Pathway map

[UDP-MurNAc biosynthesis, Fru-6P => UDP-MurNAc (module M00995, complete in this genome)]
1. D-Fructose 6-phosphate => D-Glucosamine 6-phosphate. L-Glutamine + D-Fructose 6-phosphate <=> L-Glutamate + D-Glucosamine 6-phosphate (R00768, EC 2.6.1.16). Catalysed by glutamine---fructose-6-phosphate transaminase (isomerizing): glmS (BSY239_3420).
2. D-Glucosamine 6-phosphate => alpha-D-Glucosamine 1-phosphate. alpha-D-Glucosamine 1-phosphate <=> D-Glucosamine 6-phosphate (R02060, EC 5.4.2.10). Catalysed by phosphoglucosamine mutase: glmM (BSY239_1562).
3. alpha-D-Glucosamine 1-phosphate => N-Acetyl-alpha-D-glucosamine 1-phosphate. Acetyl-CoA + alpha-D-Glucosamine 1-phosphate <=> CoA + N-Acetyl-alpha-D-glucosamine 1-phosphate (R05332, EC 2.3.1.157). Catalysed by bifunctional UDP-N-acetylglucosamine pyrophosphorylase / glucosamine-1-phosphate N-acetyltransferase: glmU (BSY239_3423).
4. N-Acetyl-alpha-D-glucosamine 1-phosphate => UDP-N-acetyl-alpha-D-glucosamine. UTP + N-Acetyl-alpha-D-glucosamine 1-phosphate <=> Diphosphate + UDP-N-acetyl-alpha-D-glucosamine (R00416, EC 2.7.7.23). Catalysed by bifunctional UDP-N-acetylglucosamine pyrophosphorylase / glucosamine-1-phosphate N-acetyltransferase: glmU.
5. UDP-N-acetyl-alpha-D-glucosamine => UDP-N-acetyl-3-(1-carboxyvinyl)-D-glucosamine. Phosphoenolpyruvate + UDP-N-acetyl-alpha-D-glucosamine <=> UDP-N-acetyl-3-(1-carboxyvinyl)-D-glucosamine + Orthophosphate (R00660, EC 2.5.1.7). Catalysed by UDP-N-acetylglucosamine 1-carboxyvinyltransferase: murA (BSY239_3086).
6. UDP-N-acetyl-3-(1-carboxyvinyl)-D-glucosamine => UDP-N-acetylmuramate. UDP-N-acetylmuramate + NAD+ <=> UDP-N-acetyl-3-(1-carboxyvinyl)-D-glucosamine + NADH + H+ (R03191, EC 1.3.1.98). Catalysed by UDP-N-acetylmuramate dehydrogenase: murB (BSY239_872). Alternatively: UDP-N-acetylmuramate + NADP+ <=> UDP-N-acetyl-3-(1-carboxyvinyl)-D-glucosamine + NADPH + H+ (R03192, EC 1.3.1.98). Catalysed by UDP-N-acetylmuramate dehydrogenase: murB.

[CMP-KDO biosynthesis, ribulose-5P => CMP-KDO (module M00063, complete in this genome)]
1. D-Ribulose 5-phosphate => D-Arabinose 5-phosphate. D-Arabinose 5-phosphate <=> D-Ribulose 5-phosphate (R01530, EC 5.3.1.13). Catalysed by arabinose-5-phosphate isomerase: BSY239_4134.
2. D-Arabinose 5-phosphate => 3-Deoxy-D-manno-octulosonate 8-phosphate. 3-Deoxy-D-manno-octulosonate 8-phosphate + Orthophosphate <=> Phosphoenolpyruvate + D-Arabinose 5-phosphate + H2O (R03254, EC 2.5.1.55). Catalysed by 2-dehydro-3-deoxyphosphooctonate aldolase (KDO 8-P synthase): kdsA (BSY239_1053).
3. 3-Deoxy-D-manno-octulosonate 8-phosphate => 3-Deoxy-D-manno-octulosonate. 3-Deoxy-D-manno-octulosonate 8-phosphate + H2O <=> 3-Deoxy-D-manno-octulosonate + Orthophosphate (R03350, EC 3.1.3.45). Catalysed by 3-deoxy-D-manno-octulosonate 8-phosphate phosphatase (KDO 8-P phosphatase): BSY239_4135.
4. 3-Deoxy-D-manno-octulosonate => CMP-3-deoxy-D-manno-octulosonate. CTP + 3-Deoxy-D-manno-octulosonate <=> Diphosphate + CMP-3-deoxy-D-manno-octulosonate (R03351, EC 2.7.7.38). Catalysed by 3-deoxy-manno-octulosonate cytidylyltransferase (CMP-KDO synthetase): kdsB (BSY239_1820).

[dTDP-L-Rha biosynthesis, Glc-1P => dTDP-L-Rha (module M00793, complete in this genome)]
1. D-Glucose 1-phosphate => dTDP-glucose. dTTP + D-Glucose 1-phosphate <=> Diphosphate + dTDP-glucose (R02328, EC 2.7.7.24). Catalysed by glucose-1-phosphate thymidylyltransferase: rfbA (BSY239_4280).
2. dTDP-glucose => dTDP-4-oxo-6-deoxy-D-glucose. dTDP-glucose <=> dTDP-4-oxo-6-deoxy-D-glucose + H2O (R06513, EC 4.2.1.46). Catalysed by dTDP-glucose 4,6-dehydratase: rfbB (BSY239_4282).
3. dTDP-4-oxo-6-deoxy-D-glucose <=> dTDP-4-dehydro-beta-L-rhamnose (R06514, EC 5.1.3.13). Catalysed by dTDP-4-dehydrorhamnose 3,5-epimerase: rfbC (BSY239_4279).
4. dTDP-4-dehydro-beta-L-rhamnose => dTDP-L-rhamnose. dTDP-L-rhamnose + NADP+ <=> dTDP-4-dehydro-beta-L-rhamnose + NADPH + H+ (R02777, EC 1.1.1.133). Catalysed by dTDP-4-dehydrorhamnose reductase: rfbD (BSY239_4281).

[UDP-L-FucNAc biosynthesis, UDP-GlcNAc => UDP-L-FucNAc (module M00923, complete in this genome)]
1. UDP-N-acetyl-alpha-D-glucosamine => UDP-2-acetamido-2,6-dideoxy-beta-L-arabino-hexos-4-ulose. UDP-N-acetyl-alpha-D-glucosamine <=> UDP-2-acetamido-2,6-dideoxy-beta-L-arabino-hexos-4-ulose + H2O (R09697, EC 4.2.1.115). Catalysed by UDP-N-acetylglucosamine 4,6-dehydratase: BSY239_4261.
2. UDP-2-acetamido-2,6-dideoxy-beta-L-arabino-hexos-4-ulose <=> UDP-2-acetamido-2,6-dideoxy-beta-L-lyxo-4-hexulose (R12553, EC 1.1.1.367). Catalysed by UDP-2-acetamido-2,6-beta-L-arabino-hexul-4-ose reductase: BSY239_4260.
3. UDP-2-acetamido-2,6-dideoxy-beta-L-lyxo-4-hexulose => UDP-2-acetamido-2,6-dideoxy-beta-L-talose. UDP-2-acetamido-2,6-dideoxy-beta-L-lyxo-4-hexulose + NADPH + H+ <=> UDP-2-acetamido-2,6-dideoxy-beta-L-talose + NADP+ (R12552, EC 1.1.1.367). Catalysed by UDP-2-acetamido-2,6-beta-L-arabino-hexul-4-ose reductase: BSY239_4260.
4. UDP-2-acetamido-2,6-dideoxy-beta-L-talose <=> UDP-N-acetyl-beta-L-fucosamine (R10676, EC 5.1.3.28). Catalysed by UDP-N-acetyl-L-fucosamine synthase: BSY239_4259.

[UDP-QuiNAc biosynthesis, UDP-GlcNAc => UDP-QuiNAc (module M01009, complete in this genome)]
1. UDP-N-acetyl-alpha-D-glucosamine => UDP-2-acetamido-4-dehydro-2,6-dideoxyglucose. UDP-N-acetyl-alpha-D-glucosamine <=> UDP-2-acetamido-4-dehydro-2,6-dideoxyglucose + H2O (R10266, EC 4.2.1.135). Catalysed by UDP-N-acetylglucosamine 4,6-dehydratase: BSY239_4255.
2. UDP-2-acetamido-4-dehydro-2,6-dideoxyglucose => UDP-2-acetamido-2,6-dideoxy-alpha-D-glucose. UDP-2-acetamido-4-dehydro-2,6-dideoxyglucose + NADPH + H+ <=> UDP-2-acetamido-2,6-dideoxy-alpha-D-glucose + NADP+ (R12556, EC 1.1.1.426). Catalysed by UDP-N-acetyl-alpha-D-quinovosamine dehydrogenase: BSY239_4257. Alternatively: UDP-2-acetamido-4-dehydro-2,6-dideoxyglucose + NADH + H+ <=> UDP-2-acetamido-2,6-dideoxy-alpha-D-glucose + NAD+ (R12760, EC 1.1.1.426). Catalysed by UDP-N-acetyl-alpha-D-quinovosamine dehydrogenase: BSY239_4257.

[GDP-Man biosynthesis, Fru-6P => GDP-Man (module M01000, complete in this genome)]
1. D-Fructose 6-phosphate <=> D-Mannose 6-phosphate. D-Mannose 6-phosphate <=> D-Fructose 6-phosphate (R00772, EC 5.3.1.8). Catalysed by mannose-1-phosphate guanylyltransferase / mannose-6-phosphate isomerase: BSY239_2534.
2. D-Mannose 6-phosphate <=> D-Mannose 1-phosphate (R01818, EC 5.4.2.8). Catalysed by phosphomannomutase: BSY239_2570.
3. D-Mannose 1-phosphate => GDP-mannose. GTP + D-Mannose 1-phosphate <=> Diphosphate + GDP-mannose (R00885, EC 2.7.7.13). Catalysed by mannose-1-phosphate guanylyltransferase / mannose-6-phosphate isomerase: BSY239_2534.

[GDP-L-Fuc biosynthesis, GDP-Man => GDP-L-Fuc (module M01016, complete in this genome)]
1. GDP-mannose => GDP-4-dehydro-6-deoxy-D-mannose. GDP-mannose <=> GDP-4-dehydro-6-deoxy-D-mannose + H2O (R00888, EC 4.2.1.47). Catalysed by GDPmannose 4,6-dehydratase: gmd (BSY239_4235).
2. GDP-4-dehydro-6-deoxy-D-mannose => GDP-L-fucose. GDP-L-fucose + NADP+ <=> GDP-4-dehydro-6-deoxy-D-mannose + NADPH + H+ (R05692, EC 1.1.1.271). Catalysed by GDP-L-fucose synthase: BSY239_4236.

[UDP-GlcA/GalA biosynthesis, UDP-Glc => UDP-GlcA => UDP-GalA (module M00999, complete in this genome)]
1. UDP-glucose => UDP-glucuronate. UDP-glucose + H2O + 2 NAD+ <=> UDP-glucuronate + 2 NADH + 2 H+ (R00286, EC 1.1.1.22). Catalysed by UDPglucose 6-dehydrogenase: BSY239_1533.
2. UDP-glucuronate <=> UDP-D-galacturonate (R01385, EC 5.1.3.6). Catalysed by UDP-glucuronate 4-epimerase: BSY239_711.

[UDP-MurNAc biosynthesis, anhMurNAc => UDP-MurNAc (module M00996, partly present)]
1. 1,6-Anhydro-N-acetyl-beta-muramate => N-Acetylmuramic acid 6-phosphate. Reaction R12755.
2. N-Acetylmuramic acid 6-phosphate => N-Acetylmuramate. N-Acetylmuramic acid 6-phosphate + H2O <=> N-Acetylmuramate + Orthophosphate (R11785, EC 3.1.3.105). Catalysed by N-acetyl-D-muramate 6-phosphate phosphatase: gph (BSY239_1125).
3. N-Acetylmuramate => N-Acetylmuramic acid alpha-1-phosphate. N-Acetylmuramate + ATP <=> N-Acetylmuramic acid alpha-1-phosphate + ADP (R11024, EC 2.7.1.221). Catalysed by N-acetylmuramate 1-kinase: BSY239_4151.
4. N-Acetylmuramic acid alpha-1-phosphate => UDP-N-acetylmuramate. N-Acetylmuramic acid alpha-1-phosphate + UTP <=> UDP-N-acetylmuramate + Diphosphate (R11025, EC 2.7.7.99). Catalysed by N-acetyl-alpha-D-muramate 1-phosphate uridylyltransferase: BSY239_4162.

[UDP-Glc biosynthesis, Glc => UDP-Glc (module M00549, partly present)]
1. alpha-D-Glucose => alpha-D-Glucose 6-phosphate. ATP + alpha-D-Glucose <=> ADP + alpha-D-Glucose 6-phosphate (R01786, EC 2.7.1.2). Catalysed by glucokinase: glk (BSY239_3451).
2. alpha-D-Glucose 6-phosphate => D-Glucose 1-phosphate. Reaction R00959.
3. D-Glucose 1-phosphate => UDP-glucose. UTP + D-Glucose 1-phosphate <=> Diphosphate + UDP-glucose (R00289, EC 2.7.7.9). Catalysed by UTP--glucose-1-phosphate uridylyltransferase: galU (BSY239_2533).

[GDP-DDmanHep biosynthesis, sedoheptulose-7P => GDP-DDmanHep (module M01028, partly present)]
1. Sedoheptulose 7-phosphate <=> D-glycero-alpha-D-manno-Heptose 7-phosphate (R09769, EC 5.3.1.28). Catalysed by D-sedoheptulose 7-phosphate isomerase: BSY239_69.
2. D-glycero-alpha-D-manno-Heptose 7-phosphate => D-glycero-alpha-D-manno-Heptose 1,7-bisphosphate. Reaction R09770.
3. D-glycero-alpha-D-manno-Heptose 1,7-bisphosphate => D-glycero-alpha-D-manno-Heptose 1-phosphate. D-glycero-alpha-D-manno-Heptose 1,7-bisphosphate + H2O <=> D-glycero-alpha-D-manno-Heptose 1-phosphate + Orthophosphate (R09771, EC 3.1.3.83). Catalysed by D-glycero-D-manno-heptose 1,7-bisphosphate phosphatase: BSY239_3642.
4. D-glycero-alpha-D-manno-Heptose 1-phosphate => GDP-D-glycero-alpha-D-manno-heptose. Reaction R09772.

[Further reactions]
UDP-N-acetyl-alpha-D-glucosamine => N-Acetyl-D-mannosamine. UDP-N-acetyl-alpha-D-glucosamine + H2O <=> N-Acetyl-D-mannosamine + UDP (R00414, EC 3.2.1.183). Catalysed by UDP-N-acetylglucosamine 2-epimerase (hydrolysing): neuC (BSY239_2564).
UDP-2,4-bis(acetamido)-2,4,6-trideoxy-beta-L-altropyranose => 2,4-Bis(acetamido)-2,4,6-trideoxy-beta-L-altropyranose. UDP-2,4-bis(acetamido)-2,4,6-trideoxy-beta-L-altropyranose + H2O <=> 2,4-Bis(acetamido)-2,4,6-trideoxy-beta-L-altropyranose + UDP (R09834, EC 3.6.1.57). Catalysed by UDP-2,4-diacetamido-2,4,6-trideoxy-beta-L-altropyranose hydrolase: BSY239_4273.
Sedoheptulose 7-phosphate <=> D-glycero-beta-D-manno-Heptose 7-phosphate (R05645, EC 5.3.1.28). Catalysed by D-sedoheptulose 7-phosphate isomerase: BSY239_69.
D-glycero-beta-D-manno-Heptose 1,7-bisphosphate => D-glycero-beta-D-manno-Heptose 1-phosphate. D-glycero-beta-D-manno-Heptose 1,7-bisphosphate + H2O <=> D-glycero-beta-D-manno-Heptose 1-phosphate + Orthophosphate (R05647, EC 3.1.3.82). Catalysed by D-glycero-D-manno-heptose 1,7-bisphosphate phosphatase: BSY239_3642.
CDP-4-dehydro-6-deoxy-D-glucose => CDP-4-dehydro-3,6-dideoxy-D-glucose. CDP-4-dehydro-3,6-dideoxy-D-glucose + NAD+ + H2O <=> CDP-4-dehydro-6-deoxy-D-glucose + NADH + H+ (R03391, EC 1.17.1.1). Catalysed by CDP-4-dehydro-6-deoxyglucose reductase, E3: BSY239_2680, BSY239_490.
CDP-4-dehydro-6-deoxy-D-glucose => CDP-4-dehydro-3,6-dideoxy-D-glucose. CDP-4-dehydro-3,6-dideoxy-D-glucose + NADP+ + H2O <=> CDP-4-dehydro-6-deoxy-D-glucose + NADPH + H+ (R03392, EC 1.17.1.1). Catalysed by CDP-4-dehydro-6-deoxyglucose reductase, E3: BSY239_2680, BSY239_490.
UDP-glucose <=> UDP-alpha-D-galactose (R00291, EC 5.1.3.2). Catalysed by UDP-glucose 4-epimerase: galE (BSY239_2536).
D-Glucose 1-phosphate => ADP-glucose. ATP + D-Glucose 1-phosphate <=> Diphosphate + ADP-glucose (R00948, EC 2.7.7.27). Catalysed by glucose-1-phosphate adenylyltransferase: glgC (BSY239_3562).
alpha-D-Glucose 6-phosphate <=> D-Fructose 6-phosphate (R13199, EC 5.3.1.9). Catalysed by glucose-6-phosphate isomerase: BSY239_1010.
N-Acetyl-D-glucosamine => N-Acetyl-alpha-D-glucosamine 1-phosphate. N-Acetyl-D-glucosamine + ATP <=> N-Acetyl-alpha-D-glucosamine 1-phosphate + ADP (R08968, EC 2.7.1.162, 2.7.1.-). Catalysed by N-acetylmuramate 1-kinase: BSY239_4151.
D-Fructose => D-Fructose 6-phosphate. ATP + D-Fructose <=> ADP + D-Fructose 6-phosphate (R00760, EC 2.7.1.4). Catalysed by fructokinase: BSY239_1015.

[Modules complete in this genome]
CMP-KDO biosynthesis, ribulose-5P => CMP-KDO (M00063)
dTDP-L-Rha biosynthesis, Glc-1P => dTDP-L-Rha (M00793)
UDP-L-FucNAc biosynthesis, UDP-GlcNAc => UDP-L-FucNAc (M00923)
UDP-GlcNAc biosynthesis, prokaryotes, Fru-6P => UDP-GlcNAc (M00909)
UDP-MurNAc biosynthesis, Fru-6P => UDP-MurNAc (M00995)
GDP-L-Fuc biosynthesis, GDP-Man => GDP-L-Fuc (M01016)
UDP-GlcA/GalA biosynthesis, UDP-Glc => UDP-GlcA => UDP-GalA (M00999)
UDP-QuiNAc biosynthesis, UDP-GlcNAc => UDP-QuiNAc (M01009)
GDP-Man biosynthesis, Fru-6P => GDP-Man (M01000)
